Lysine biosynthesis in Faecalibacterium sp. CAG:82
Subsystem of 1262898.0 (lanl/friendlyNets), a genome-scale metabolic model of Faecalibacterium sp. CAG:82. It holds 13 reactions and 7 genes.
The model file names no subsystems; reactions are grouped by the subsystem or pathway that their identifiers have in BiGG, VMH, KEGG or MetaCyc, so a group may be only a fragment of its pathway.

1. L-aspartate-4-semialdehyde hydro-lyase [adding pyruvate and cyclizing; (2S,4S)-4-hydroxy-2,3,4,5-tetrahydrodipicolinate-forming], EC 4.3.3.7
   Pyruvate + L-Aspartate4-semialdehyde <=> (2S,4S)-4-Hydroxy-2,3,4,5-tetrahydrodipicolinate + H2O + H+  (cytosol)
   Genes: CDC27849.1

2. 2,3,4,5-tetrahydrodipicolinate:NADP+ 4-oxidoreductase
   H2O + NADP + tetrahydrodipicolinate <=> NADPH + H+ + (2S,4S)-4-Hydroxy-2,3,4,5-tetrahydrodipicolinate  (cytosol)
   Genes: CDC27848.1

3. 2,3,4,5-tetrahydrodipicolinate:NAD+ 4-oxidoreductase, EC 1.17.1.8
   H2O + NAD + tetrahydrodipicolinate <=> NADH + H+ + (2S,4S)-4-Hydroxy-2,3,4,5-tetrahydrodipicolinate  (cytosol)
   Genes: CDC27848.1

4. rxn03012, EC 3.5.99.-
   L-2-Amino-6-oxopimelate => H2O + H+ + tetrahydrodipicolinate  (cytosol)

5. 2,3,4,5-Tetrahydrodipicolinate:NADP+ oxidoreductase, EC 1.3.1.26
   NADP + tetrahydrodipicolinate <=> NADPH + H+ + Dihydrodipicolinate  (cytosol)
   Genes: CDC27848.1

6. Acetyl-CoA:L-2,3,4,5-tetrahydrodipicolinate N2-acetyltransferase, EC 2.3.1.89
   H2O + Acetyl-CoA + tetrahydrodipicolinate => CoA + L-2-Acetamido-6-oxopimelate  (cytosol)

7. Acetyl-L,L-diaminopimelate aminotransferase, EC 2.6.1.-
   L-2-Acetamido-6-oxopimelate + L-Glutamate => N-acetyl-LL-2,6-diaminopimelate + 2-Oxoglutarate  (cytosol)

8. LL-2,6-diaminoheptanedioate:2-oxoglutarate aminotransferase, EC 2.6.1.83
   2-Oxoglutarate + LL-2,6-Diaminopimelate => tetrahydrodipicolinate + H2O + L-Glutamate + H+  (cytosol)
   Genes: CDC29235.1

9. N6-Acetyl-LL-2,6-diaminoheptanedioate amidohydrolase, EC 3.5.1.47
   H2O + N-acetyl-LL-2,6-diaminopimelate => Acetate + LL-2,6-Diaminopimelate  (cytosol)

10. LL-2,6-Diaminoheptanedioate 2-epimerase, EC 5.1.1.7
   LL-2,6-Diaminopimelate <=> meso-2,6-Diaminopimelate  (cytosol)
   Genes: CDC29233.1

11. UDP-N-acetylmuramoyl-L-alanyl-D-glutamate:(L)-meso-2,6-diaminoheptanedioate gamma-ligase (ADP-forming), EC 6.3.2.13
   UDP-N-acetylmuramoyl-L-alanyl-D-glutamate + ATP + meso-2,6-Diaminopimelate => UDP-N-acetylmuramoyl-L-alanyl-D-gamma-glutamyl-meso-2-6-diaminopimelate + ADP + Phosphate + H+  (cytosol)
   Genes: CDC27298.1

12. UDP-N-acetylmuramoyl-L-alanyl-D-glutamyl-meso-2,6-diaminoheptanedioate:D-alanyl-D-alanine ligase(ADP-forming), EC 6.3.2.10, 6.3.2.15
   ATP + Ala-Ala + UDP-N-acetylmuramoyl-L-alanyl-D-gamma-glutamyl-meso-2-6-diaminopimelate => ADP + Phosphate + H+ + UDP-N-acetylmuramoyl-L-alanyl-D-glutamyl-6-carboxy-L-lysyl-D-alanyl- D-alanine  (cytosol)
   Genes: CDC28858.1

13. meso-2,6-diaminoheptanedioate carboxy-lyase (L-lysine-forming), EC 4.1.1.20
   H+ + meso-2,6-Diaminopimelate => CO2 + L-Lysine  (cytosol)
   Genes: CDC29432.1

Genes: CDC29233.1, CDC27298.1, CDC29432.1, CDC29235.1, CDC28858.1, CDC27848.1, CDC27849.1